Xylan Metabolism in an organism or community that the file does not name
Subsystem of SRR9220472.asm1 (Gibbons-Lab/2021_microbiome_course_data), a genome-scale metabolic model of an organism or community that the file does not name. It holds 4 reactions and 2 genes.
The model file names no subsystems; reactions are grouped by the subsystem or pathway that their identifiers have in BiGG, VMH, KEGG or MetaCyc, so a group may be only a fragment of its pathway.

reaction | equation | compartment | EC | gene rule | PMID
GLCURS1: Alpha-glucuronidase, de-branching xylan | H2O + Xylan (4 backbone units, 1 glcur side chain) <-> D-Glucuronate + Xylotetraose | cytosol | - | - | -
XYLOS1: Exo-xylosidase | 3 H2O + Xylotetraose <-> 4 D-Xylose | cytosol | - | k141_15_230 or k141_15_234 | -
XYLOS2: Exo-xylosidase | 2 H2O + Xylotriose <-> 3 D-Xylose | cytosol | - | k141_15_230 or k141_15_234 | -
XYLOS3: Exo-xylosidase | H2O + Xylobiose <-> 2 D-Xylose | cytosol | - | k141_15_230 or k141_15_234 | -